A KEGG organism pathway
Organism: Listeria monocytogenes CFSAN006122 (Prokaryotes > Bacteria > Bacilli > Listeria)
The steps and any description are KEGG's general ones. This genome's genes are matched to them by orthology.

## Reactions
  Lactoyl-CoA => (S)-Lactate. Lactoyl-CoA + Acetate <=> (S)-Lactate + Acetyl-CoA (R05508, EC 2.8.3.1). Catalysed by propionate CoA-transferase: Y193_04630.
  Acrylamide => Acrylic acid. Acrylic acid + Ammonia <=> Acrylamide + H2O (R05551, EC 3.5.1.4). Catalysed by amidase: Y193_02590, Y193_11535.
  3-Vinylcatechol => 2-Hydroxy-6-oxoocta-2,4,7-trienoate. 3-Vinylcatechol + Oxygen <=> 2-Hydroxy-6-oxoocta-2,4,7-trienoate (R05404, EC 1.13.11.2). Catalysed by catechol 2,3-dioxygenase: Y193_12520.
  2-Phenylacetamide => Phenylacetic acid. 2-Phenylacetamide + H2O <=> Phenylacetic acid + Ammonia (R02540, EC 3.5.1.4). Catalysed by amidase: Y193_02590, Y193_11535.

The pathway described above: Styrene degradation - Listeria monocytogenes CFSAN006122
KEGG pathway lmv00643
Class: Metabolism > Xenobiotics biodegradation and metabolism
